Ascorbate and aldarate metabolism - Yersinia pestis Z176003
KEGG pathway ypz00053
Organism: Yersinia pestis Z176003 (Prokaryotes > Bacteria > Enterobacteria > Yersinia)
Derived from the reference map by orthology, which does not show that the pathway is active here.
Class: Metabolism > Carbohydrate metabolism

Reactions:
UDP-glucose => UDP-glucuronate. UDP-glucose + H2O + 2 NAD+ <=> UDP-glucuronate + 2 NADH + 2 H+ (R00286, EC 1.1.1.22). Catalysed by UDPglucose 6-dehydrogenase: YPZ3_1671.
Ascorbate => L-Ascorbate 6-phosphate. Protein N(pi)-phospho-L-histidine + Ascorbate <=> Protein histidine + L-Ascorbate 6-phosphate (R07671, EC 2.7.1.194). Catalysed by ascorbate PTS system EIIA or EIIAB component: YPZ3_2270; ascorbate PTS system EIIC component: YPZ3_2523.
L-Xylulose 5-phosphate => L-Ribulose 5-phosphate. L-Ribulose 5-phosphate <=> L-Xylulose 5-phosphate (R03244, EC 5.1.3.22). Catalysed by L-ribulose-5-phosphate 3-epimerase: sgbU (YPZ3_2935).
L-Ribulose 5-phosphate <=> D-Xylulose 5-phosphate (R05850, EC 5.1.3.4). Catalysed by L-ribulose-5-phosphate 4-epimerase: araD (YPZ3_1625), araD (YPZ3_2928).
3-Dehydro-L-gulonate => 3-Dehydro-L-gulonate 6-phosphate. 3-Dehydro-L-gulonate + ATP <=> 3-Dehydro-L-gulonate 6-phosphate + ADP (R07127, EC 2.7.1.53). Catalysed by L-xylulokinase: sgbK (YPZ3_2936).
